benzoyl-CoA biosynthesis in an organism or community that the file does not name
Subsystem of GCA_030296915.1 (dienerlab/2026_strain_course), a genome-scale metabolic model of an organism or community that the file does not name. It holds 51 reactions and 2 genes.

1. Succinyl-CoA:acetyl-CoA C-acyltransferase, EC 2.3.1.16, 2.3.1.9
   CoA + 3-Oxoadipyl-CoA → Acetyl-CoA + Succinyl-CoA  (cytosol)
   Genes: AP028031_1_1643

2. acetyl-CoA:propanoyl-CoA 2-C-acetyltransferase, EC 2.3.1.16, 2.3.1.9
   Acetyl-CoA + Propionyl-CoA ⇌ CoA + 2-Methylacetoacetyl-CoA  (cytosol)
   Genes: AP028031_1_1643

3. butanoyl-CoA:acetyl-CoA C-butanoyltransferase, EC 2.3.1.16, 2.3.1.9
   Acetyl-CoA + Butyryl-CoA ⇌ CoA + 3-Oxohexanoyl-CoA  (cytosol)
   Genes: AP028031_1_1643

4. (S)-Hydroxyhexanoyl-CoA:NAD+ oxidoreductase, EC 1.1.1.35
   NAD + (S)-Hydroxyhexanoyl-CoA ⇌ H+ + NADH + 3-Oxohexanoyl-CoA  (cytosol)
   Genes: AP028031_1_1641

5. Octanoyl-CoA:acetyl-CoA C-acyltransferase, EC 2.3.1.16, 2.3.1.9
   Acetyl-CoA + Octanoyl-CoA ⇌ CoA + 3-Oxodecanoyl-CoA  (cytosol)
   Genes: AP028031_1_1643

6. (S)-Hydroxydecanoyl-CoA:NAD+ oxidoreductase, EC 1.1.1.35
   NAD + (S)-Hydroxydecanoyl-CoA ⇌ H+ + NADH + 3-Oxodecanoyl-CoA  (cytosol)
   Genes: AP028031_1_1641

7. myristoyl-CoA:acetylCoA C-myristoyltransferase, EC 2.3.1.16, 2.3.1.9
   Acetyl-CoA + Myristoyl-CoA ⇌ CoA + 3-Oxopalmitoyl-CoA  (cytosol)
   Genes: AP028031_1_1643

8. (S)-3-Hydroxyhexadecanoyl-CoA:NAD+ oxidoreductase, EC 1.1.1.35
   NAD + (S)-3-Hydroxyhexadecanoyl-CoA ⇌ H+ + NADH + 3-Oxopalmitoyl-CoA  (cytosol)
   Genes: AP028031_1_1641

9. Decanoyl-CoA:acetyl-CoA C-acyltransferase, EC 2.3.1.16, 2.3.1.9
   Acetyl-CoA + Decanoyl-CoA ⇌ CoA + 3-Oxododecanoyl-CoA  (cytosol)
   Genes: AP028031_1_1643

10. (S)-3-Hydroxydodecanoyl-CoA:NAD+ oxidoreductase, EC 1.1.1.35
   NAD + (S)-3-Hydroxydodecanoyl-CoA ⇌ H+ + NADH + 3-Oxododecanoyl-CoA  (cytosol)
   Genes: AP028031_1_1641

11. Hexanoyl-CoA:acetyl-CoA C-acyltransferase, EC 2.3.1.16, 2.3.1.9
   Acetyl-CoA + Hexanoyl-CoA ⇌ CoA + 3-Oxooctanoyl-CoA  (cytosol)
   Genes: AP028031_1_1643

12. (S)-Hydroxyoctanoyl-CoA:NAD+ oxidoreductase, EC 1.1.1.35
   NAD + (S)-Hydroxyoctanoyl-CoA ⇌ H+ + NADH + 3-Oxooctanoyl-CoA  (cytosol)
   Genes: AP028031_1_1641

13. rxn03796, EC 2.3.1.16, 2.3.1.9
   CoA + Benzoyl acetyl-CoA ⇌ H+ + Acetyl-CoA + Benzoyl-CoA  (cytosol)
   Genes: AP028031_1_1643

14. Acyl-CoA:acetyl-CoA C-acyltransferase, EC 2.3.1.16, 2.3.1.9
   Acetyl-CoA + Acyl-CoA ⇌ CoA + 3-Oxoacyl-CoA  (cytosol)
   Genes: AP028031_1_1643

15. (3S)-3-Hydroxyacyl-CoA:NAD+ oxidoreductase, EC 1.1.1.35
   NAD + (S)-3-Hydroxyacyl-CoA ⇌ H+ + NADH + 3-Oxoacyl-CoA  (cytosol)
   Genes: AP028031_1_1641

16. Lauroyl-CoA:acetyl-CoA C-acyltransferase, EC 2.3.1.16, 2.3.1.9
   Acetyl-CoA + Lauroyl-CoA ⇌ CoA + 3-Oxotetradecanoyl-CoA  (cytosol)
   Genes: AP028031_1_1643

17. (S)-3-Hydroxytetradecanoyl-CoA:NAD+ oxidoreductase, EC 1.1.1.35
   H+ + NADH + 3-Oxotetradecanoyl-CoA → NAD + (S)-3-Hydroxytetradecanoyl-CoA  (cytosol)
   Genes: AP028031_1_1641

18. (S)-3-Hydroxytetradecanoyl-CoA hydro-lyase, EC 4.2.1.74
   (S)-3-Hydroxytetradecanoyl-CoA ⇌ H2O + (2E)-Tetradecenoyl-CoA  (cytosol)

19. rxn07681, EC 2.3.1.16, 2.3.1.9
   Acetyl-CoA + OPC6-CoA ⇌ CoA + 3-Oxo-OPC8-CoA  (cytosol)
   Genes: AP028031_1_1643

20. rxn07680, EC 1.1.1.35
   NAD + 3-Hydroxy-OPC8-CoA ⇌ H+ + NADH + 3-Oxo-OPC8-CoA  (cytosol)
   Genes: AP028031_1_1641

21. rxn07685, EC 2.3.1.16, 2.3.1.9
   Acetyl-CoA + OPC4-CoA ⇌ CoA + 3-Oxo-OPC6-CoA  (cytosol)
   Genes: AP028031_1_1643

22. rxn07684, EC 1.1.1.35
   NAD + 3-Hydroxy-OPC6-CoA ⇌ H+ + NADH + 3-Oxo-OPC6-CoA  (cytosol)
   Genes: AP028031_1_1641

23. rxn07689, EC 2.3.1.16, 2.3.1.9
   Acetyl-CoA + (+)-7-Isojasmonic acid CoA ⇌ CoA + 3-Oxo-OPC4-CoA  (cytosol)
   Genes: AP028031_1_1643

24. rxn07688, EC 1.1.1.35
   NAD + 3-Hydroxy-OPC4-CoA ⇌ H+ + NADH + 3-Oxo-OPC4-CoA  (cytosol)
   Genes: AP028031_1_1641

25. rxn07727, EC 2.3.1.16, 2.3.1.9
   Acetyl-CoA + (4Z,7Z,10Z,13Z,16Z,19Z)-Docosahexaenoyl-CoA ⇌ CoA + (6Z,9Z,12Z,15Z,18Z,21Z)-3-Oxotetracosahexa-6,9,12,15,18,21-enoyl-CoA  (cytosol)
   Genes: AP028031_1_1643

26. rxn07743, EC 2.3.1.16, 2.3.1.9
   Acetyl-CoA + (4Z,7Z,10Z,13Z,16Z)-Docosapentaenoyl-CoA ⇌ CoA + (6Z,9Z,12Z,15Z,18Z)-3-Oxotetracosapenta-6,9,12,15,18-enoyl-CoA  (cytosol)
   Genes: AP028031_1_1643

27. 7-methyl-3-oxo-6-octenoyl-CoA:acetyl-CoA C-acyltransferase, EC 2.3.1.16, 2.3.1.9
   CoA + 7-Methyl-3-oxo-6-octenoyl-CoA ⇌ Acetyl-CoA + 5-Methylhex-4-enoyl-CoA  (cytosol)
   Genes: AP028031_1_1643

28. 3-methylcrotonyl-CoA:acetyl-CoA C-acyltransferase, EC 2.3.1.16, 2.3.1.9
   CoA + 5-Methyl-3-oxo-4-hexenoyl-CoA ⇌ H+ + Acetyl-CoA + Dimethylacryloyl-CoA  (cytosol)
   Genes: AP028031_1_1643

29. (S)-3-Hydroxybutanoyl-CoA:NAD+ oxidoreductase, EC 1.1.1.35
   NAD + (S)-3-Hydroxybutyryl-CoA ⇌ H+ + NADH + Acetoacetyl-CoA  (cytosol)
   Genes: AP028031_1_1641

30. 3-Hydroxypropionyl-CoA hydro-lyase, EC 4.2.1.116
   3-Hydroxypropanoyl-CoA ⇌ H2O + Acrylyl-CoA  (cytosol)

31. (S)-3-Hydroxydodecanoyl-CoA hydro-lyase, EC 4.2.1.74
   (S)-3-Hydroxydodecanoyl-CoA ⇌ H2O + (2E)-Dodecenoyl-CoA  (cytosol)

32. (2S,3S)-3-Hydroxy-2-methylbutanoyl-CoA hydro-liase, EC 4.2.1.150
   2-methyl-3-hydroxy-butyryl-CoA ⇌ H2O + Tiglyl-CoA  (cytosol)

33. (S)-3-Hydroxyisobutyryl-CoA hydro-lyase, EC 4.2.1.150
   H2O + Methacrylyl-CoA ⇌ (S)-3-Hydroxyisobutyryl-CoA  (cytosol)

34. (S)-3-Hydroxyhexadecanoyl-CoA hydro-lyase, EC 4.2.1.74
   (S)-3-Hydroxyhexadecanoyl-CoA ⇌ H2O + (2E)-Hexadecenoyl-CoA  (cytosol)

35. (S)-Hydroxydecanoyl-CoA hydro-lyase, EC 4.2.1.74
   (S)-Hydroxydecanoyl-CoA ⇌ H2O + (2E)-Decenoyl-CoA  (cytosol)

36. (S)-Hydroxyoctanoyl-CoA hydro-lyase, EC 4.2.1.74
   (S)-Hydroxyoctanoyl-CoA ⇌ H2O + (2E)-Octenoyl-CoA  (cytosol)

37. (S)-Hydroxyhexanoyl-CoA hydro-lyase, EC 4.2.1.74
   (S)-Hydroxyhexanoyl-CoA ⇌ H2O + (2E)-Hexenoyl-CoA  (cytosol)

38. 3alpha,7alpha,24-trihydroxy-5beta-cholestanoyl-CoA:NAD+ oxidoreductase, EC 1.1.1.35
   NAD + 3alpha,7alpha,24-Trihydroxy-5beta-cholestanoyl-CoA ⇌ H+ + NADH + 3alpha,7alpha-Dihydroxy-5beta-24-oxocholestanoyl-CoA  (cytosol)
   Genes: AP028031_1_1641

39. acetyl-CoA C-acyltransferase, putative / 3-ketoacyl-CoA thiolase, putative, EC 2.3.1.16, 2.3.1.9
   CoA + 3alpha,7alpha-Dihydroxy-5beta-24-oxocholestanoyl-CoA → Propionyl-CoA + Chenodeoxyglycocholoyl-CoA  (cytosol)
   Genes: AP028031_1_1643

40. 3alpha,7alpha,12alpha,24-tetrahydroxy-5beta-cholestanoyl-CoA:NAD+ oxidoreductase, EC 1.1.1.35
   NAD + 3alpha,7alpha,12alpha,24-Tetrahydroxy-5beta-cholestanoyl-CoA ⇌ H+ + NADH + 3alpha,7alpha,12alpha-Trihydroxy-5beta-24-oxocholestanoyl-CoA  (cytosol)
   Genes: AP028031_1_1641

41. 3alpha,7alpha,12alpha,24-tetrahydroxy-5beta-cholestanoyl-CoA:NAD+ oxidoreductase, EC 1.1.1.35
   NAD + (24R,25R)-3alpha,7alpha,12alpha,24-Tetrahydroxy-5beta-cholestan-26- oyl-CoA ⇌ H+ + NADH + 3alpha,7alpha,12alpha-Trihydroxy-5beta-24-oxocholestanoyl-CoA  (cytosol)
   Genes: AP028031_1_1641

42. (3S)-3-Hydroxyacyl-CoA:NAD+ oxidoreductase, EC 1.1.1.35
   NAD + (Hydroxymethylphenyl)succinyl-CoA ⇌ H+ + NADH + Benzoylsuccinyl-CoA  (cytosol)
   Genes: AP028031_1_1641

43. (S)-3-hydroxyacyl-CoA:NAD+ oxidoreductase, EC 1.1.1.35
   H+ + NADH + 3-Oxoadipyl-CoA → NAD + (3S)-3-Hydroxyadipyl-CoA  (cytosol)
   Genes: AP028031_1_1641

44. (3S)-3-Hydroxyacyl-CoA hydro-lyase, EC 4.2.1.74
   (S)-3-Hydroxyacyl-CoA ⇌ H2O + trans-2-Enoyl-CoA  (cytosol)

45. rxn07679, EC 4.2.1.74
   3-Hydroxy-OPC8-CoA ⇌ H2O + trans-2-Enoyl-OPC8-CoA  (cytosol)

46. rxn07683, EC 4.2.1.74
   3-Hydroxy-OPC6-CoA ⇌ H2O + trans-2-Enoyl-OPC6-CoA  (cytosol)

47. rxn07687, EC 4.2.1.74
   3-Hydroxy-OPC4-CoA ⇌ H2O + trans-2-Enoyl-OPC4-CoA  (cytosol)

48. 3-hydroxy-5-methylhex-4-enoyl-CoA:NAD+ oxidoreductase, EC 1.1.1.35
   NAD + 3-Hydroxy-5-methylhex-4-enoyl-CoA ⇌ H+ + NADH + 5-Methyl-3-oxo-4-hexenoyl-CoA  (cytosol)
   Genes: AP028031_1_1641

49. 3-hydroxyacyl-CoA dehydrogenase (3-oxooctadecanoyl-CoA), EC 1.1.1.35
   NAD + (S)-3-Hydroxyoctadecanoyl-CoA → H+ + NADH + 3-Oxostearoyl-CoA  (cytosol)
   Genes: AP028031_1_1641

50. 3-ketoacyl-CoA thiolase, EC 2.3.1.16, 2.3.1.9
   CoA + 3-Oxostearoyl-CoA → H+ + Acetyl-CoA + Palmitoyl-CoA  (cytosol)
   Genes: AP028031_1_1643

51. 3-Hydroxy-2-methylpropanoate:NAD+ oxidoreductase, EC 1.1.1.35
   NAD + (2R)-3-hydroxy-2-methylpropanoate ⇌ H+ + NADH + (2S)-2-methyl-3-oxopropanoate  (cytosol)
   Genes: AP028031_1_1641